AGORA2 Staphylococcus epidermidis VCU144, a genome-scale metabolic model of Staphylococcus epidermidis VCU144: subsystems with one or two reactions

Polycyclic aromatic hydrocarbon degradation
- 1-Hydroxy-2-naphthoate + 2 H+ + NADH + O2 → 1,2-Naphthalenediol + CO2 + H2O + NAD+ in the cytosol. Salicylate hydroxylase (EC 1.14.13.1), encoded by SEVCU144_RS10020.
- H+ + NADH + O2 + Salicylic acid, o-Hydroxybenzoic acid → Catechol + CO2 + H2O + NAD+ in the cytosol. salicylate,NADH:oxygen oxidoreductase (1-hydroxylating, decarboxylating) (EC 1.14.13.1), encoded by SEVCU144_RS10020.

Benzoate degradation
- 2-Hydroxymuconate ⇌ 4-Oxalocrotonate in the cytosol. 4-oxalocrotonate tautomerase (EC 5.3.2.6), encoded by SEVCU144_RS08025.
- 2-Carboxy-2,5-dihydro-5-oxofuran-2-acetate + H+ → 5-Oxo-4,5-dihydrofuran-2-acetate + CO2 in the cytosol. 4-carboxymuconolactone decarboxylase (EC 4.1.1.44), encoded by WP_002467885.1.

Zeatin biosynthesis
- ATP + Dimethylallyl diphosphate + H+ ⇌ Isopentenyladenosine-5-triphosphate + Diphosphate in the cytosol. 2-Isopentenyl-diphosphate:ATP delta2-isopentenyltransferase, encoded by WP_002468608.1 or SEVCU144_RS01340.
- ADP + Dimethylallyl diphosphate + H+ ⇌ Isopnetenyladenosine-5-diphosphate + Diphosphate in the cytosol. 2-Isopentenyl-diphosphate:ADP delta2-isopentenyltransferase, encoded by SEVCU144_RS01340 or WP_002468608.1.

D-Arginine and D-ornithine metabolism
- 2-Oxocarboxylate + D-arginine ⇌ 5-Guanidino-2-oxopentanoate + D-Amino acid + H+ in the cytosol. D-Arginine:2-oxoglutarate aminotransferase, encoded by WP_002468362.1.
- 2-Oxocarboxylate + D-ornithinium(1+) ⇌ 5-amino-2-oxopentanoic acid + D-Amino acid + H+ in the cytosol. D-Ornithine:2-oxoglutarate aminotransferase, encoded by WP_002468362.1.

Toluene degradation
- (Hydroxymethylphenyl)succinyl-CoA + NAD+ ⇌ Benzoylsuccinyl-CoA + H+ + NADH in the cytosol. (3S)-3-Hydroxyacyl-CoA:NAD+ oxidoreductase, encoded by SEVCU144_RS10465 or SEVCU144_RS05045 or EQW00_RS03020 [WP_002438397.1].
- 4-Methylmuconolactone ⇌ 3-Methylmuconolactone in the cytosol. 4-Carboxymethyl-4-methylbut-2-en-1,4-olide methylmutase, encoded by WP_001831735.1.

Aminobenzoate degradation
- 4-nitrophenyl phosphate(2-) + H2O → H+ + phosphate + 4-Hydroxynitrobenzene, p-Nitrophenol in the cytosol. 4-Nitrophenyl phosphate phosphohydrolase (EC 3.1.3.1, 3.1.3.2, 3.1.3.41), encoded by SEVCU144_RS08965 or EQW00_RS01715 [WP_002456720.1] or uptA [WP_001831584.1].
- Benzamide + H2O → benzoate + Ammonium in the cytosol. Acylamide aminohydrolase (EC 3.5.1.4), encoded by SEVCU144_RS04165.

Methane metabolism
- formaldehyde + D-ribulose 5-phosphate(2-) ⇌ D-arabino-6-Phospho-hex-3-ulose in the cytosol. D-arabino-3-Hexulose 6-phosphate formaldehyde-lyase (EC 4.1.2.43), encoded by SEVCU144_RS07950.
- D-arabino-6-Phospho-hex-3-ulose ⇌ D-Fructose 6-phosphate in the cytosol. 6-phospho-3-hexuloisomerase (EC 5.3.1.27), encoded by SEVCU144_RS07955.

Plant polysaccharide degradation
- Apigenin 7-O-beta-D-glucoside + UDP-apiose ⇌ Apigenin 7-O-[beta-D-apiosyl-(1->2)-beta-D-glucoside] + H+ + UDP in the cytosol. UDP-apiose:apigenin 7-O-beta-D-glucoside 2-O-beta-D-apiofuranosyltransferase, encoded by SEVCU144_RS02300.

N-glycan degradation
- CMP-N-acetyl-beta-neuraminate(2-) + alpha-N-acetylneuraminosyl-(2->3)-beta-D-galactosyl-(1->4)-beta-D-glucosylceramide(1-) ⇌ CMP + GD3 + H+ in the cytosol. CMP-N-acetylneuraminate:alpha-N-acetylneuraminyl-2,3-beta-D-galactoside alpha-2,8-N-acetylneuraminyltransferase, encoded by SEVCU144_RS03750.
- alpha-N-Acetylneuraminyl-2,3-beta-D-galactosyl-R + CMP-N-acetyl-beta-neuraminate(2-) ⇌ alpha-N-Acetylneuraminyl-2,8-alpha-N-acetylneuraminyl-2,3-beta-D- galactosyl-R + CMP + H+ in the cytosol. CMP-N-acetylneuraminate:alpha-N-acetylneuraminyl-2,3-beta-D-galactoside alpha-2,8-N-acetylneuraminyltransferase, encoded by SEVCU144_RS03750.

Indole alkaloid biosynthesis
- 17-O-Acetylnorajmaline + NADP+ ⇌ 1,2-Dihydrovomilenine + 2 H+ + NADPH in the cytosol. 17-O-acetylnorajmaline:NADP+ oxidoreductase, encoded by WP_002467803.1.

Atrazine degradation
- Biuret + H2O ⇌ Allophanate + Ammonium in the cytosol. biuret amidohydrolase, encoded by SEVCU144_RS08480 or SEVCU144_RS10965 or def [WP_001831696.1].
- Biuret + H2O + H+ ⇌ CO2 + Ammonium + Urea in the cytosol. Biuret amidohydrolase, encoded by SEVCU144_RS08480 or SEVCU144_RS10965 or def [WP_001831696.1].

C5-branched dibasic acid metabolism
- (3S)-Citryl-CoA ⇌ Acetyl-CoA + H+ + Oxaloacetate in the cytosol. (3S)-citryl-CoA oxaloacetate-lyase (acetyl-CoA-forming), encoded by EQW00_RS10190 [WP_001830316.1] or SEVCU144_RS00415.
- 2-Oxobutanoate + CO2 ⇌ H+ + Methyloxaloacetate in the cytosol. methyloxaloacetate carboxy-lyase (2-oxobutanoate-forming), encoded by WP_002468727.1 or SEVCU144_RS00255.

Oxidative phosphorylation
- 4 H+ [cytosol] + 0.5 O2 [cytosol] + Ubiquinol-8 [cytosol] → H2O [cytosol] + 4 H+ [extracellular space] + Ubiquinone-8 [cytosol]. Cytochrome Cbb3 oxidase (Ubiquinol) (EC 1.10.3.10), encoded by 904347.3.51_12.peg or 904347.3.52_11.peg or 904347.3.53_9.peg or 904347.3.54_10.peg.
- H2O + Diphosphate → H+ + 2 phosphate in the cytosol. Inorganic Diphosphatase (EC 3.6.1.1), encoded by WP_002468096.1 or SEVCU144_RS06280.

Steroid metabolism
- 25(S)-trihydroxycoprostanoyl-CoA + NAD+ ⇌ 3a,7a-Dihydroxy-5b-24-oxocholestanoyl-CoA + H+ + NADH in the cytosol. 3alpha,7alpha,24-trihydroxy-5beta-cholestanoyl-CoA oxidoreductase (NAD), encoded by SEVCU144_RS05045 or EQW00_RS03020 [WP_002438397.1] or SEVCU144_RS10465.

Nicotine degradation
- 2,3-Dimethylmalate ⇌ Propionate + Pyruvate in the cytosol. 2,3-Dimethylmalate pyruvate-lyase, encoded by menB [WP_001831706.1].

tRNA Charging
- L-Glutamyl-tRNA(Glu) + H+ + NADPH → L-Glutamate 1-semialdehyde + NADP+ + tRNA (Glu) in the cytosol. glutamyl-tRNA reductase (EC 1.2.1.70), encoded by WP_002468536.1 or SEVCU144_RS02175.
- ATP + L-glutamate + tRNA (Glu) → AMP + L-Glutamyl-tRNA(Glu) + Diphosphate in the cytosol. Glutamyl-tRNA synthetase (EC 6.1.1.17), encoded by SEVCU144_RS07725.

Geraniol degradation
- H2O + NAD+ + trans-Citral ⇌ Geranic acid + 2 H+ + NADH in the cytosol. geranial:NAD+ oxidoreductase, encoded by EQW00_RS07295 [WP_001831123.1] or SEVCU144_RS07605.
- 3-Hydroxy-5-methylhex-4-enoyl-CoA + NAD+ ⇌ 5-Methyl-3-oxo-4-hexenoyl-CoA + H+ + NADH in the cytosol. 3-hydroxy-5-methylhex-4-enoyl-CoA:NAD+ oxidoreductase, encoded by EQW00_RS03020 [WP_002438397.1] or SEVCU144_RS05045 or SEVCU144_RS10465.

Arachidonic acid metabolism
- 5(S)-HPETE(1-) + 2 Reduced glutathione → 5(S)-HETE + Oxidized glutathione + H2O in the cytosol. Glutathione Peroxidase (EC 1.11.1.9), encoded by WP_002468015.1 or WP_002467804.1.

Bile acid synthesis
- H+ + NADPH + O2 + (24S)-24-hydroxycholesterol → H2O + NADP+ + (24S)-7alpha,24-dihydroxycholesterol in the cytosol. 24-Hydroxycholesterol 7Alpha-Hydroxylase (EC 1.14.13.99), encoded by SEVCU144_RS07885.
- NAD+ + 5beta-cholestane-3alpha,7alpha,26-triol ⇌ H+ + NADH + 3alpha,7alpha-dihydroxy-5beta-cholestan-26-al in the cytosol. Alcohol Dehydrogenase Bile Acid Biosynthesis, encoded by SEVCU144_RS00195 or SEVCU144_RS00475 or WP_002467719.1.

Ubiquinone synthesis
- Protein C-Terminal S-Farnesyl-L-Cysteine + S-Adenosyl-L-methionine → Protein C-Terminal S-Farnesyl-L-Cysteine Methyl Ester + S-Adenosyl-L-homocysteine + H+ in the cytosol. S-Adenosyl-L-Methionine:Protein-C-Terminal-S-Farnesyl-L-Cysteine O-Methyltransferase (EC 2.1.1.100), encoded by EQW00_RS06195 [WP_001830827.1].

Biosynthesis of siderophore group nonribosomal peptides
- H2O + Isochorismate → 2,3-Dihydro-2,3-dihydroxybenzoate + Pyruvate in the cytosol. isochorismatase (EC 3.3.2.1), encoded by EQW00_RS04715 [WP_002457081.1].

Lipopolysaccharide biosynthesis
- CTP + 3-Deoxy-D-manno-2-octulosonate → CMP-3-deoxy-D-manno-octulosonate + Diphosphate in the cytosol. 3-deoxy-manno-octulosonate cytidylyltransferase (EC 2.7.7.38), encoded by SEVCU144_RS01880 or EQW00_RS07940 [WP_001829499.1].

Taurine and hypotaurine metabolism
- L-cysteate(1-) + H+ → CO2 + Taurine in the cytosol. 3-Sulfoalanine Carboxy-Lyase (EC 4.1.1.15, 4.1.1.29), encoded by SEVCU144_RS01180.
- L-arginine + Taurine ⇌ Ornithine + Taurocyamine in the cytosol. L-arginine:taurine amidinotransferase, encoded by SEVCU144_RS08645 or WP_002467853.1.

Histone phosphorylation
- Protein serine ⇌ [Protein]-D-serine in the cytosol. [Protein]-L-serine epimerase, encoded by SEVCU144_RS08240 or racE [WP_001830094.1].

Limonene and pinene degradation
- cis-2-Methyl-5-isopropylhexa-2,5-dienal + H2O + NAD+ ⇌ cis-2-Methyl-5-isopropylhexa-2,5-dienoic acid + 2 H+ + NADH in the cytosol. cis-2-Methyl-5-isopropylhexa-2,5-dienal dehydrogenase, encoded by SEVCU144_RS07605 or EQW00_RS07295 [WP_001831123.1].
- H2O + NAD+ + trans-2-Methyl-5-isopropylhexa-2,5-dienal ⇌ 2 H+ + NADH + trans-2-Methyl-5-isopropylhexa-2,5-dienoic acid in the cytosol. trans-2-Methyl-5-isopropylhexa-2,5-dienal dehydrogenase, encoded by EQW00_RS07295 [WP_001831123.1] or SEVCU144_RS07605.

Nitrogen metabolism
- NADH + 2 Nitric oxide + 2 O2 → H+ + NAD+ + 2 Nitrate in the cytosol. nitric oxide dioxygenase (EC 1.14.12.17), encoded by 904347.3.1687_87.peg.
- NADPH + 2 Nitric oxide + 2 O2 → H+ + NADP+ + 2 Nitrate in the cytosol. nitric oxide dioxygenase (EC 1.14.12.17), encoded by 904347.3.1687_87.peg.

Cyanoamino acid metabolism
- (Z)-Phenylacetaldehyde oxime ⇌ Benzyl cyanide + H2O in the cytosol. (Z)-phenylacetaldehyde-oxime hydro-lyase, encoded by SEVCU144_RS04345 or WP_002467945.1 or WP_002468304.1 or EQW00_RS03815 [WP_001829764.1].

Lipoate metabolism
- ATP + Lipoate ⇌ lipoyl-AMP(1-) + Diphosphate in the cytosol. RE1944 (EC 2.3.1.65), encoded by SEVCU144_RS04820.

Isoquinoline alkaloid biosynthesis
- 1,2-Dehydroreticulinium + NADPH ⇌ NADP+ + (R)-Reticuline in the cytosol. (R)-reticuline:NADP+ oxidoreductase, encoded by WP_002468475.1.
- S-Adenosyl-L-methionine + Phospholipid olefinic fatty acid ⇌ S-Adenosyl-L-homocysteine + H+ + Phospholipid methylene fatty acid in the cytosol. S-Adenosyl-L-methionine:unsaturated-phospholipid methyltransferase, encoded by SEVCU144_RS03945 or EQW00_RS06880 [WP_001831089.1].

Others
- ATP + Dephospho-CoA + H+ ⇌ Adenine + 2-(5-triphosphoribosyl)-3-dephospho-CoA in the cytosol. triphosphoribosyl-dephospho-CoA synthase, encoded by upp [WP_001829916.1] or SEVCU144_RS04510 or SEVCU144_RS08395.
- H2O + Peptide-L-methionine + Oxidized thioredoxin ⇌ Peptide-L-methionine (R)-S-oxide + Reduced thioredoxin in the cytosol. Peptide-methionine thioredoxin-disulfide S-oxidoreductase, encoded by SEVCU144_RS09945.